One subsystem of bg11-EX_photon_e:478.046-control_7h_30Context_Model (extrevaro/e-merlin), a genome-scale metabolic model of an organism or community that the file does not name: 20 reactions and 20 genes.
The model file names no subsystems; reactions are grouped by the subsystem or pathway that their identifiers have in BiGG, VMH, KEGG or MetaCyc, so a group may be only a fragment of its pathway.

- L-Aspartate + Carbamoyl phosphate => H+ + Phosphate + N-Carbamoyl-L-aspartate in the cytosol. Aspartate carbamoyltransferase (EC 2.1.3.2), encoded by SGL_RS10555.
- H2O + (S)-Dihydroorotate <=> H+ + N-Carbamoyl-L-aspartate in the cytosol. Dihydroorotase (EC 3.5.2.3), encoded by SGL_RS03805 or SGL_RS12080.
- L-Aspartate + IMP C10H11N4O8P + GTP C10H12N5O14P3 => 2 H+ + N6-(1,2-Dicarboxyethyl)-AMP + GDP C10H12N5O11P2 + Phosphate in the cytosol. Adenylosuccinate synthase (EC 6.3.4.4), encoded by SGL_RS05700.
- N6-(1,2-Dicarboxyethyl)-AMP <=> Fumarate + AMP C10H12N5O7P in the cytosol. Adenylsuccinate lyase (EC 4.3.2.2), encoded by SGL_RS11780.
- (S)-2-[5-Amino-1-(5-phospho-D-ribosyl)imidazole-4-carboxamido]succinate <=> 5-Amino-1-(5-Phospho-D-ribosyl)imidazole-4-carboxamide + Fumarate in the cytosol. Adenylosuccinate lyase (EC 4.3.2.2), encoded by SGL_RS11780.
- 5-Amino-1-(5-Phospho-D-ribosyl)imidazole-4-carboxamide + 10-Formyltetrahydrofolate <=> 5-Formamido-1-(5-phospho-D-ribosyl)imidazole-4-carboxamide + 5,6,7,8-Tetrahydrofolate in the cytosol. Phosphoribosylaminoimidazolecarboxamide formyltransferase (EC 2.1.2.3), encoded by SGL_RS18300.
- H2O + IMP C10H11N4O8P <=> 5-Formamido-1-(5-phospho-D-ribosyl)imidazole-4-carboxamide in the cytosol. IMP cyclohydrolase (EC 2.1.2.3, 3.5.4.10), encoded by SGL_RS18300.
- 10-Formyltetrahydrofolate + N1-(5-Phospho-D-ribosyl)glycinamide <=> H+ + 5,6,7,8-Tetrahydrofolate + N2-Formyl-N1-(5-phospho-D-ribosyl)glycinamide in the cytosol. Phosphoribosylglycinamide formyltransferase (EC 2.1.2.2), encoded by SGL_RS14055.
- H2O + ATP C10H12N5O13P3 + L-Glutamine + N2-Formyl-N1-(5-phospho-D-ribosyl)glycinamide => ADP C10H12N5O10P2 + H+ + Phosphate + L-Glutamate + 2-(Formamido)-N1-(5-phospho-D-ribosyl)acetamidine in the cytosol. Phosphoribosylformylglycinamidine synthase (EC 6.3.5.3), encoded by SGL_RS02220 and SGL_RS15525 and SGL_RS15530.
- ATP C10H12N5O13P3 + 2-(Formamido)-N1-(5-phospho-D-ribosyl)acetamidine => ADP C10H12N5O10P2 + 2 H+ + Phosphate + 5-amino-1-(5-phospho-D-ribosyl)imidazole in the cytosol. Phosphoribosylaminoimidazole synthase (EC 6.3.3.1), encoded by SGL_RS15145.
- H2O + ATP C10H12N5O13P3 + L-Glutamine + UTP C9H11N2O15P3 => ADP C10H12N5O10P2 + 2 H+ + Phosphate + L-Glutamate + CTP C9H12N3O14P3 in the cytosol. CTP synthase (glutamine) (EC 6.3.4.2), encoded by SGL_RS10805.
- H2O + IMP C10H11N4O8P + NAD+ => H+ + NADH + Xanthosine 5'-phosphate in the cytosol. IMP dehydrogenase (EC 1.1.1.205), encoded by SGL_RS08785.
- ATP C10H12N5O13P3 + Ammonium + Xanthosine 5'-phosphate => GMP C10H12N5O8P + 2 H+ + Diphosphate + AMP C10H12N5O7P in the cytosol. GMP synthase (EC 6.3.5.2), encoded by SGL_RS13520.
- H2O + ATP C10H12N5O13P3 + L-Glutamine + Xanthosine 5'-phosphate => GMP C10H12N5O8P + 2 H+ + Diphosphate + L-Glutamate + AMP C10H12N5O7P in the cytosol. GMP synthase (EC 6.3.5.2), encoded by SGL_RS13520.
- O2 + (S)-Dihydroorotate <=> Orotate C5H3N2O4 + Hydrogen peroxide in the cytosol. Dihydoorotic acid dehydrogenase  irreversible (EC 1.3.99.11), encoded by SGL_RS17005.
- Diphosphate + Orotidine 5'-phosphate <=> 5-Phospho-alpha-D-ribose 1-diphosphate + Orotate C5H3N2O4 in the cytosol. Orotate phosphoribosyltransferase (EC 2.4.2.10), encoded by SGL_RS12840.
- H2O + 5-Phospho-alpha-D-ribose 1-diphosphate + L-Glutamine => Diphosphate + L-Glutamate + 5-Phospho-beta-D-ribosylamine in the cytosol. Glutamine phosphoribosyldiphosphate amidotransferase (EC 2.4.2.14), encoded by SGL_RS13120.
- ATP C10H12N5O13P3 + Glycine + 5-Phospho-beta-D-ribosylamine => ADP C10H12N5O10P2 + H+ + Phosphate + N1-(5-Phospho-D-ribosyl)glycinamide in the cytosol. Phosphoribosylglycinamide synthase (EC 6.3.4.13), encoded by SGL_RS10950.
- H+ + Orotidine 5'-phosphate => CO2 + UMP C9H11N2O9P in the cytosol. Orotidine-5'-phosphate decarboxylase (EC 4.1.1.23), encoded by SGL_RS08270.
- ATP C10H12N5O13P3 + L-Aspartate + 5-amino-1-(5-phospho-D-ribosyl)imidazole-4-carboxylate <=> ADP C10H12N5O10P2 + H+ + (S)-2-[5-Amino-1-(5-phospho-D-ribosyl)imidazole-4-carboxamido]succinate + Phosphate in the cytosol. Phosphoribosylaminoimidazolesuccinocarboxamide synthase (EC 6.3.2.6), encoded by SGL_RS06690.

Subsystem: Purine and Pyrimidine Biosynthesis